Carnobacterium_maltaromaticum_A35_bc79_testmultiplegenomes (TheMEMOLab/SalmonMicrobialGenomeAtlas_SMGA): Peptidoglycan biosynthesis
Organism: Carnobacterium maltaromaticum
7 reactions and 5 genes.
The model file names no subsystems; reactions are grouped by the subsystem or pathway that their identifiers have in BiGG, VMH, KEGG or MetaCyc, so a group may be only a fragment of its pathway.

1. UDP N acetylmuramoyl L alanyl D glutamyl L lysine alanyl D alanine (R_rxn03141), EC 6.3.2.10
   ATP + D-Alanyl-D-alanine + UDP-N-acetylmuramoyl-L-alanyl-gamma-D-glutamyl-L-lysine → ADP + Phosphate + H+ + UDP-N-acetylmuramoyl-L-alanyl-gamma-D-glutamyl-L-lysyl-D-alanyl-D-alanine  (cytosol)
   Genes: Carnobacterium_maltaromaticum_A35_bc79__testmultiplegenomes.RAST.CDS.731

2. UDPMurAcoyl L Ala D gamma Glu L Lys D Ala D Ala undecaprenyl phosphate phospho N acetylmuramoyl pentapeptide transferase (R_rxn03903), EC 2.7.8.13
   UDP-N-acetylmuramoyl-L-alanyl-gamma-D-glutamyl-L-lysyl-D-alanyl-D-alanine + Undecaprenyl phosphate ⇌ UMP + Undecaprenyl-diphospho-N-acetylmuramoyl-L-alanyl-gamma-D-glutamyl-L-lysyl-D-alanyl-D-alanine  (cytosol)
   Genes: Carnobacterium_maltaromaticum_A35_bc79__testmultiplegenomes.RAST.CDS.1421

3. UDP N acetyl D glucosamine N acetyl alpha D muramyloyl L Ala gamma D Glu L Lys D Ala D Ala diphosphoundecaprenol 4 beta N acetylglucosaminlytransferase (R_rxn03933), EC 2.4.1.227
   UDP-N-acetyl-D-glucosamine + Undecaprenyl-diphospho-N-acetylmuramoyl-L-alanyl-gamma-D-glutamyl-L-lysyl-D-alanyl-D-alanine ⇌ UDP + Undecaprenyl-diphospho-N-acetylmuramoyl-(N-acetylglucosamine)-L-alanyl-gamma-D-glutamyl-L-lysyl-D-alanyl-D-alanine  (cytosol)
   Genes: Carnobacterium_maltaromaticum_A35_bc79__testmultiplegenomes.RAST.CDS.1424

4. Undecaprenyl diphospho N acetylmuramoyl N acetylglucosamine L alanyl gamma D glutamyl L lysyl D alanyl D alanine ammonia ligase ADP forming (R_rxn03407), EC 6.3.5.-
   ATP + Ammonium + Undecaprenyl-diphospho-N-acetylmuramoyl-(N-acetylglucosamine)-L-alanyl-gamma-D-glutamyl-L-lysyl-D-alanyl-D-alanine → ADP + Phosphate + H+ + Undecaprenyl-diphospho-N-acetylmuramoyl-(N-acetylglucosamine)-L-alanyl-D-isoglutaminyl-L-lysyl-D-alanyl-D-alanine  (cytosol)
   Genes: Carnobacterium_maltaromaticum_A35_bc79__testmultiplegenomes.RAST.CDS.2418

5. UDP N acetylmuramoyl L alanyl gamma D glutamyl meso 2 6 diaminopimeloyl D alanyl D alanine undecaprenyl phosphate phospho N acetylmuramoyl pentapeptide transferase (R_rxn03904), EC 2.7.8.13
   UDP-N-acetylmuramoyl-L-alanyl-D-glutamyl-meso-2,6-diaminopimeloyl-D-alanyl-D-alanine + Undecaprenyl phosphate ⇌ UMP + Undecaprenyl-diphospho-N-acetylmuramoyl-L-alanyl-D-glutamyl-meso-2,6-diaminopimeloyl-D-alanyl-D-alanine  (cytosol)
   Genes: Carnobacterium_maltaromaticum_A35_bc79__testmultiplegenomes.RAST.CDS.1421

6. UDP N acetyl D glucosamine undecaprenyl diphospho N acetylmuramoyl L alanyl gamma D glutamyl meso 2 6 diaminopimeloyl D alanyl D alanine 4 beta N acetylglucosaminlytransferase (R_rxn03408), EC 2.4.1.227
   UDP-N-acetyl-D-glucosamine + Undecaprenyl-diphospho-N-acetylmuramoyl-L-alanyl-D-glutamyl-meso-2,6-diaminopimeloyl-D-alanyl-D-alanine ⇌ UDP + Undecaprenyl-diphospho-N-acetylmuramoyl-(N-acetylglucosamine)-L-ala-D-glu-meso-2,6-diaminopimeloyl-D-ala-D-ala  (cytosol)
   Genes: Carnobacterium_maltaromaticum_A35_bc79__testmultiplegenomes.RAST.CDS.1424

7. undecaprenyl diphosphate phosphohydrolase (R_rxn03901), EC 3.6.1.27
   H2O + Undecaprenyl diphosphate → Phosphate + 2 H+ + Undecaprenyl phosphate  (cytosol)
   Genes: Carnobacterium_maltaromaticum_A35_bc79__testmultiplegenomes.RAST.CDS.853